Phenylobacterium-zucineum (paromita98/RECONSTRUCTION-OF-GENOME-SCALE-METABOLIC-MODEL): glucosinolate biosynthesis from homomethionine
Organism: Phenylobacterium zucineum
7 reactions and 4 genes.

1. L-Cysteine hydrogen-sulfide-lyase (deaminating; pyruvate-forming), EC 4.4.1.1, 4.2.1.15
   H2O + L-Cysteine → Pyruvate + H+ + NH3 + H2S  (cytosol)
   Genes: NC_011144_1_1662120_1661029 or NC_011144_1_1838926_1840059 or NC_011144_1_3358402_3359433 or NC_011144_1_67492_68616
   KEGG R00782; MetaNetX MNXR96994

2. L-Cystine L-Cysteine-lyase (deaminating), EC 4.4.1.1, 4.2.1.15
   H2O + L-Cystine ⇌ Pyruvate + NH3 + Thiocysteine  (cytosol)
   Genes: NC_011144_1_1662120_1661029 or NC_011144_1_1838926_1840059 or NC_011144_1_3358402_3359433 or NC_011144_1_67492_68616
   KEGG R02408; MetaNetX MNXR96943

3. Cystathionine L-homocysteine-lyase (deaminating), EC 4.4.1.13, 4.4.1.6, 4.4.1.8
   H2O + Cystathionine → Pyruvate + NH3 + Homocysteine  (cytosol)
   Genes: NC_011144_1_1662120_1661029 or NC_011144_1_1838926_1840059

4. Selenocystathionine L-homocysteine-lyase (deaminating), EC 4.4.1.13, 4.4.1.6, 4.4.1.8
   H2O + Selenocystathionine → Pyruvate + NH3 + Selenohomocysteine  (cytosol)
   Genes: NC_011144_1_1662120_1661029 or NC_011144_1_1838926_1840059
   KEGG R04941; MetaNetX MNXR104316

5. S-Alkyl-L-cysteine alkylthiol-lyase (deaminating), EC 4.4.1.13, 4.4.1.6, 4.4.1.8
   H+ + H2O + S-Alkyl-L-cysteine → Pyruvate + NH3 + Alkyl thiol  (cytosol)
   Genes: NC_011144_1_1662120_1661029 or NC_011144_1_1838926_1840059
   KEGG R02953; MetaNetX MNXR107849

6. RS-CH2-CH(NH3+)COO- thiol-lyase (deaminating), EC 4.4.1.13, 4.4.1.6, 4.4.1.8
   H+ + H2O + S-Aryl-L-cysteine → Pyruvate + NH3 + RSH  (cytosol)
   Genes: NC_011144_1_1662120_1661029 or NC_011144_1_1838926_1840059
   KEGG R03528; MetaNetX MNXR108231

7. L-cystathionine L-homocysteine-lyase (deaminating; pyruvate-forming), EC 4.4.1.13, 4.4.1.6, 4.4.1.8
   H2O + (2R)-2-azaniumyl-4-{[(2R)-2-azaniumyl-2-carboxylatoethyl]sulfanyl}butanoate → Pyruvate + NH3 + Homocysteine  (cytosol)
   Genes: NC_011144_1_1662120_1661029 or NC_011144_1_1838926_1840059